A KEGG organism pathway
Organism: Candidatus Methanoliparum sp. LAM-1 (Prokaryotes > Archaea > Methanobacteriota > Methanoliparum)
Genes are placed on KEGG's reference pathway by orthology. The organism may not use every step.

Reaction sequence 1
1) UMP <=> UDP. ATP + UMP <=> ADP + UDP (R00158, EC 2.7.4.22). Catalysed by uridylate kinase: MTLP_05890.
2) UDP <=> UTP. ATP + UDP <=> ADP + UTP (R00156, EC 2.7.4.6). Catalysed by nucleoside-diphosphate kinase: MTLP_05460.
3) UTP => CTP. ATP + UTP + Ammonia <=> ADP + Orthophosphate + CTP (R00571, EC 6.3.4.2). Catalysed by CTP synthase: pyrG (MTLP_03350). Alternatively: ATP + UTP + L-Glutamine + H2O <=> ADP + Orthophosphate + CTP + L-Glutamate (R00573, EC 6.3.4.2). Catalysed by CTP synthase: pyrG.
4) CTP <=> CDP. ATP + CDP <=> ADP + CTP (R00570, EC 2.7.4.6). Catalysed by nucleoside-diphosphate kinase: MTLP_05460.

Reaction sequence 2
1) IMP => N6-(1,2-Dicarboxyethyl)-AMP. GTP + IMP + L-Aspartate <=> GDP + Orthophosphate + N6-(1,2-Dicarboxyethyl)-AMP (R01135, EC 6.3.4.4). Catalysed by adenylosuccinate synthase: MTLP_09050.
2) N6-(1,2-Dicarboxyethyl)-AMP => AMP. N6-(1,2-Dicarboxyethyl)-AMP <=> Fumarate + AMP (R01083, EC 4.3.2.2). Catalysed by adenylosuccinate lyase: MTLP_10250.
3) AMP <=> ADP. ATP + AMP <=> 2 ADP (R00127, EC 2.7.4.3). Catalysed by adenylate kinase: MTLP_13380; adenylate kinase: MTLP_03390.
4) ADP <=> ATP. ATP + NDP <=> ADP + Nucleoside triphosphate (R00331, EC 2.7.4.6). Catalysed by nucleoside-diphosphate kinase: MTLP_05460.

Reaction sequence 3 (genes listed for only part of it)
1) IMP => Xanthosine 5'-phosphate. IMP + NAD+ + H2O <=> Xanthosine 5'-phosphate + NADH + H+ (R01130, EC 1.1.1.205). Catalysed by IMP dehydrogenase: MTLP_07530.
2) Xanthosine 5'-phosphate => GMP. ATP + Xanthosine 5'-phosphate + Ammonia <=> AMP + Diphosphate + GMP (R01230, EC 6.3.5.2). Catalysed by GMP synthase (glutamine-hydrolysing): MTLP_03360, MTLP_09600. Alternatively: ATP + Xanthosine 5'-phosphate + L-Glutamine + H2O <=> AMP + Diphosphate + GMP + L-Glutamate (R01231, EC 6.3.5.2). Catalysed by GMP synthase (glutamine-hydrolysing): MTLP_03360, MTLP_09600.
3) GMP <=> GDP. Reaction R00332. No gene is listed for this step.
4) GDP <=> GTP. ATP + GDP <=> ADP + GTP (R00330, EC 2.7.4.6). Catalysed by nucleoside-diphosphate kinase: MTLP_05460.

Reaction sequence 4 (genes listed for only part of it)
1) ADP => dADP. Reaction R02017. No gene is listed for this step.
2) dADP <=> dATP. ATP + dADP <=> ADP + dATP (R01137, EC 2.7.4.6). Catalysed by nucleoside-diphosphate kinase: MTLP_05460.
3) New starting compound: GDP => dGDP. Reaction R02019. No gene is listed for this step.
4) dGDP <=> dGTP. ATP + dGDP <=> ADP + dGTP (R01857, EC 2.7.4.6). Catalysed by nucleoside-diphosphate kinase: MTLP_05460.
5) New starting compound: CDP => dCDP. Reaction R02024. No gene is listed for this step.
6) dCDP <=> dCTP. ATP + dCDP <=> ADP + dCTP (R02326, EC 2.7.4.6). Catalysed by nucleoside-diphosphate kinase: MTLP_05460.
7) New starting compound: UDP <=> dUDP. Reaction R02018. No gene is listed for this step.
8) dUDP <=> dUTP. ATP + dUDP <=> ADP + dUTP (R02331, EC 2.7.4.6). Catalysed by nucleoside-diphosphate kinase: MTLP_05460.

Reaction sequence 5 (genes listed for only part of it)
1) UDP <=> dUDP. Reaction R02018. No gene is listed for this step.
2) dUDP <=> dUTP. Reaction R02331 (MTLP_05460), as in step 8 of reaction sequence 4.
3) dUTP => dUMP. Reaction R02100. No gene is listed for this step.
4) dUMP => dTMP. dUMP + 5,10-Methylenetetrahydrofolate <=> Dihydrofolate + dTMP (R02101, EC 2.1.1.45). Catalysed by thymidylate synthase: MTLP_03490.
5) dTMP => dTDP. ATP + dTMP <=> ADP + dTDP (R02094, EC 2.7.4.9). Catalysed by dTMP kinase: MTLP_01500, MTLP_10340, MTLP_10350.
6) dTDP <=> dTTP. ATP + dTDP <=> ADP + dTTP (R02093, EC 2.7.4.6). Catalysed by nucleoside-diphosphate kinase: MTLP_05460.

Further reactions
- IMP => Inosine. IMP + H2O <=> Inosine + Orthophosphate (R01126, EC 3.1.3.-). Catalysed by GMP/IMP 5'-nucleotidase: MTLP_05010.
- GMP => Guanosine. GMP + H2O <=> Guanosine + Orthophosphate (R01227, EC 3.1.3.-). Catalysed by GMP/IMP 5'-nucleotidase: MTLP_05010.
- CMP <=> CDP. ATP + CMP <=> ADP + CDP (R00512, EC 2.7.4.25). Catalysed by CMP/dCMP kinase: MTLP_00830.
- dCMP => dUMP. dCMP + H2O <=> dUMP + Ammonia (R01663, EC 3.5.4.12). Catalysed by dCMP deaminase: MTLP_13080.
- dUMP => dUDP. ATP + dUMP <=> ADP + dUDP (R02098, EC 2.7.4.9). Catalysed by dTMP kinase: MTLP_01500, MTLP_10340, MTLP_10350.
- dCMP <=> dCDP. ATP + dCMP <=> ADP + dCDP (R01665, EC 2.7.4.25). Catalysed by CMP/dCMP kinase: MTLP_00830.
- ATP => dATP. ATP + Formate <=> dATP + CO2 + H2O (R11634, EC 1.1.98.6). Catalysed by ribonucleoside-triphosphate reductase (formate): nrdD (MTLP_09370).
- GTP => dGTP. GTP + Formate <=> dGTP + CO2 + H2O (R11633, EC 1.1.98.6). Catalysed by ribonucleoside-triphosphate reductase (formate): nrdD.
- UTP => dUTP. UTP + Formate <=> dUTP + CO2 + H2O (R11635, EC 1.1.98.6). Catalysed by ribonucleoside-triphosphate reductase (formate): nrdD.
- CTP => dCTP. CTP + Formate <=> dCTP + CO2 + H2O (R11636, EC 1.1.98.6). Catalysed by ribonucleoside-triphosphate reductase (formate): nrdD.
- XTP => Xanthosine 5'-phosphate. XTP + H2O <=> Xanthosine 5'-phosphate + Diphosphate (R02720, EC 3.6.1.66). Catalysed by XTP/dITP diphosphohydrolase: MTLP_12650.
- dIDP <=> dITP. ATP + dIDP <=> ADP + dITP (R03530, EC 2.7.4.6). Catalysed by nucleoside-diphosphate kinase: MTLP_05460.
- dITP => 2'-Deoxyinosine 5'-phosphate. dITP + H2O <=> 2'-Deoxyinosine 5'-phosphate + Diphosphate (R03531, EC 3.6.1.66). Catalysed by XTP/dITP diphosphohydrolase: MTLP_12650.
- IDP <=> ITP. ATP + IDP <=> ADP + ITP (R00722, EC 2.7.4.6). Catalysed by nucleoside-diphosphate kinase: MTLP_05460.
- dAMP <=> dADP. ATP + dAMP <=> ADP + dADP (R01547, EC 2.7.4.3). Catalysed by adenylate kinase: MTLP_13380; adenylate kinase: MTLP_03390.

Name of this pathway: Nucleotide metabolism - Candidatus Methanoliparum sp. LAM-1
KEGG pathway melu01232
Class: Pathway map

Modules complete in this genome
- Adenine ribonucleotide biosynthesis, IMP => ADP,ATP (M00049)
- Pyrimidine ribonucleotide biosynthesis, UMP => UDP/UTP,CDP/CTP (M00052)
